GCA_009680455.1 (dienerlab/2026_strain_course): ATP biosynthesis
Organism: an organism or community that the file does not name
3 reactions and 5 genes.

reaction | equation | compartment | EC | gene rule | PMID
ATP phosphohydrolase (protein-secreting) | H2O + ATP => Phosphate + H+ + ADP | cytosol | 7.1.2.2 | WKRD01000008_1_31 or WKRD01000009_1_32 or WKRD01000003_1_101 or WKRD01000008_1_154 or WKRD01000008_1_97 | -
F(1)-ATPase | Phosphate [cytosol] + ADP [cytosol] + 4 H+ [extracellular space] => H2O [cytosol] + 3 H+ [cytosol] + ATP [cytosol] | several | 7.1.2.2 | WKRD01000008_1_31 or WKRD01000009_1_32 | -
ATP synthase (three protons for one ATP) | H2O [cytosol] + 2 H+ [cytosol] + ATP [cytosol] => Phosphate [cytosol] + ADP [cytosol] + 3 H+ [extracellular space] | several | 7.1.2.2 | WKRD01000008_1_31 or WKRD01000009_1_32 | -

Genes: WKRD01000008_1_31, WKRD01000009_1_32, WKRD01000003_1_101, WKRD01000008_1_154, WKRD01000008_1_97